# Metabolic pathways - Isorropodon fossajaponicum endosymbiont (part 2 of 5)
KEGG pathway ifo01100
Organism: Isorropodon fossajaponicum endosymbiont (Prokaryotes > Bacteria > other Gammaproteobacteria > unclassified Gammaproteobacteria)
The steps and any description are KEGG's general ones. This genome's genes are matched to them by orthology.

PreQ1 biosynthesis, GTP => 7-Aminomethyl-7-deazaguanine (module M00988, complete in this genome)
3. 2,5-Diaminopyrimidine nucleoside triphosphate <=> 2,5-Diamino-6-(5'-triphosphoryl-3',4'-trihydroxy-2'-oxopentyl)-amino-4-oxopyrimidine (R05048, EC 3.5.4.16). Catalysed by GTP cyclohydrolase IB: CVFO_0356.
4. 2,5-Diamino-6-(5'-triphosphoryl-3',4'-trihydroxy-2'-oxopentyl)-amino-4-oxopyrimidine <=> 7,8-Dihydroneopterin 3'-triphosphate. 7,8-Dihydroneopterin 3'-triphosphate + H2O <=> 2,5-Diamino-6-(5'-triphosphoryl-3',4'-trihydroxy-2'-oxopentyl)-amino-4-oxopyrimidine (R04639, EC 3.5.4.16). Catalysed by GTP cyclohydrolase IB: CVFO_0356.
5. 7,8-Dihydroneopterin 3'-triphosphate <=> 6-Carboxy-5,6,7,8-tetrahydropterin. 7,8-Dihydroneopterin 3'-triphosphate + H2O <=> 6-Carboxy-5,6,7,8-tetrahydropterin + Acetaldehyde + Triphosphate (R09959, EC 4.1.2.50). Catalysed by 6-pyruvoyltetrahydropterin/6-carboxytetrahydropterin synthase: queD (CVFO_0357).
6. 6-Carboxy-5,6,7,8-tetrahydropterin <=> 7-Carboxy-7-carbaguanine. 6-Carboxy-5,6,7,8-tetrahydropterin <=> 7-Carboxy-7-carbaguanine + Ammonia (R10002, EC 4.3.99.3). Catalysed by 7-carboxy-7-deazaguanine synthase: queE (CVFO_0924).
7. 7-Carboxy-7-carbaguanine <=> 7-Cyano-7-carbaguanine. 2 ATP + Ammonia + 7-Carboxy-7-carbaguanine <=> 2 AMP + 2 Diphosphate + 7-Cyano-7-carbaguanine (R09978, EC 6.3.4.20). Catalysed by 7-cyano-7-deazaguanine synthase: queC (CVFO_1133).
8. 7-Cyano-7-carbaguanine <=> 7-Aminomethyl-7-carbaguanine. 7-Aminomethyl-7-carbaguanine + 2 NADP+ <=> 7-Cyano-7-carbaguanine + 2 NADPH + 2 H+ (R07605, EC 1.7.1.13). Catalysed by 7-cyano-7-deazaguanine reductase: queF (CVFO_1018).

Shikimate pathway, phosphoenolpyruvate + erythrose-4P => chorismate (module M00022, complete in this genome)
1. Phosphoenolpyruvate + D-Erythrose 4-phosphate <=> 2-Dehydro-3-deoxy-D-arabino-heptonate 7-phosphate. Phosphoenolpyruvate + D-Erythrose 4-phosphate + H2O <=> 2-Dehydro-3-deoxy-D-arabino-heptonate 7-phosphate + Orthophosphate (R01826, EC 2.5.1.54). Catalysed by 3-deoxy-7-phosphoheptulonate synthase: aroG (CVFO_0355).
2. 2-Dehydro-3-deoxy-D-arabino-heptonate 7-phosphate <=> 3-Dehydroquinate. 2-Dehydro-3-deoxy-D-arabino-heptonate 7-phosphate <=> 3-Dehydroquinate + Orthophosphate (R03083, EC 4.2.3.4). Catalysed by 3-dehydroquinate synthase: aroB (CVFO_1214).
3. 3-Dehydroquinate <=> 3-Dehydroshikimate. 3-Dehydroquinate <=> 3-Dehydroshikimate + H2O (R03084, EC 4.2.1.10). Catalysed by 3-dehydroquinate dehydratase II: aroQ (CVFO_0274).
4. 3-Dehydroshikimate <=> Shikimate. Shikimate + NADP+ <=> 3-Dehydroshikimate + NADPH + H+ (R02413, EC 1.1.1.25). Catalysed by shikimate dehydrogenase: aroE (CVFO_0260).
5. Shikimate <=> Shikimate 3-phosphate. ATP + Shikimate <=> ADP + Shikimate 3-phosphate (R02412, EC 2.7.1.71). Catalysed by shikimate kinase: aroK (CVFO_0297).
6. Shikimate 3-phosphate <=> 5-O-(1-Carboxyvinyl)-3-phosphoshikimate. Phosphoenolpyruvate + Shikimate 3-phosphate <=> Orthophosphate + 5-O-(1-Carboxyvinyl)-3-phosphoshikimate (R03460, EC 2.5.1.19). Catalysed by 3-phosphoshikimate 1-carboxyvinyltransferase: aroA (CVFO_0549).
7. 5-O-(1-Carboxyvinyl)-3-phosphoshikimate <=> Chorismate. 5-O-(1-Carboxyvinyl)-3-phosphoshikimate <=> Chorismate + Orthophosphate (R01714, EC 4.2.3.5). Catalysed by chorismate synthase: aroC (CVFO_0250).

Citrate cycle, first carbon oxidation, oxaloacetate => 2-oxoglutarate (module M00010, complete in this genome)
1. Oxaloacetate + Acetyl-CoA <=> Citrate. Citrate + CoA <=> Acetyl-CoA + H2O + Oxaloacetate (R00351, EC 2.3.3.5). Catalysed by 2-methylcitrate synthase: gltA (CVFO_1512).
2. Citrate <=> Isocitrate. Citrate <=> cis-Aconitate + H2O (R01325, EC 4.2.1.3). Catalysed by aconitate hydratase 2 / 2-methylisocitrate dehydratase: acnB (CVFO_1170). Then: Isocitrate <=> cis-Aconitate + H2O (R01900, EC 4.2.1.3). Catalysed by aconitate hydratase 2 / 2-methylisocitrate dehydratase: acnB. Alternatively: Citrate <=> Isocitrate (R01324, EC 4.2.1.3). Catalysed by aconitate hydratase 2 / 2-methylisocitrate dehydratase: acnB.
3. Isocitrate <=> 2-Oxoglutarate. Isocitrate + NADP+ <=> Oxalosuccinate + NADPH + H+ (R01899, EC 1.1.1.42). Catalysed by isocitrate dehydrogenase: icd (CVFO_0942). Then: Oxalosuccinate <=> 2-Oxoglutarate + CO2 (R00268, EC 1.1.1.42). Catalysed by isocitrate dehydrogenase: icd. Alternatively: Isocitrate + NADP+ <=> 2-Oxoglutarate + CO2 + NADPH + H+ (R00267, EC 1.1.1.42). Catalysed by isocitrate dehydrogenase: icd.

UDP-MurNAc biosynthesis, Fru-6P => UDP-MurNAc (module M00995, complete in this genome)
1. D-Fructose 6-phosphate <=> D-Glucosamine 6-phosphate. L-Glutamine + D-Fructose 6-phosphate <=> L-Glutamate + D-Glucosamine 6-phosphate (R00768, EC 2.6.1.16). Catalysed by glutamine---fructose-6-phosphate transaminase (isomerizing): glmS (CVFO_0708).
2. D-Glucosamine 6-phosphate <=> alpha-D-Glucosamine 1-phosphate. alpha-D-Glucosamine 1-phosphate <=> D-Glucosamine 6-phosphate (R02060, EC 5.4.2.10). Catalysed by phosphoglucosamine mutase: glmM (CVFO_1589).
3. alpha-D-Glucosamine 1-phosphate <=> N-Acetyl-alpha-D-glucosamine 1-phosphate. Acetyl-CoA + alpha-D-Glucosamine 1-phosphate <=> CoA + N-Acetyl-alpha-D-glucosamine 1-phosphate (R05332, EC 2.3.1.157). Catalysed by bifunctional UDP-N-acetylglucosamine pyrophosphorylase / glucosamine-1-phosphate N-acetyltransferase: glmU (CVFO_1303).
4. N-Acetyl-alpha-D-glucosamine 1-phosphate <=> UDP-N-acetyl-alpha-D-glucosamine. UTP + N-Acetyl-alpha-D-glucosamine 1-phosphate <=> Diphosphate + UDP-N-acetyl-alpha-D-glucosamine (R00416, EC 2.7.7.23). Catalysed by bifunctional UDP-N-acetylglucosamine pyrophosphorylase / glucosamine-1-phosphate N-acetyltransferase: glmU.
5. UDP-N-acetyl-alpha-D-glucosamine <=> UDP-N-acetyl-3-(1-carboxyvinyl)-D-glucosamine. Phosphoenolpyruvate + UDP-N-acetyl-alpha-D-glucosamine <=> UDP-N-acetyl-3-(1-carboxyvinyl)-D-glucosamine + Orthophosphate (R00660, EC 2.5.1.7). Catalysed by UDP-N-acetylglucosamine 1-carboxyvinyltransferase: murA (CVFO_0579).
6. UDP-N-acetyl-3-(1-carboxyvinyl)-D-glucosamine <=> UDP-N-acetylmuramate. UDP-N-acetylmuramate + NAD+ <=> UDP-N-acetyl-3-(1-carboxyvinyl)-D-glucosamine + NADH + H+ (R03191, EC 1.3.1.98). Catalysed by UDP-N-acetylmuramate dehydrogenase: murB (CVFO_0196). Alternatively: UDP-N-acetylmuramate + NADP+ <=> UDP-N-acetyl-3-(1-carboxyvinyl)-D-glucosamine + NADPH + H+ (R03192, EC 1.3.1.98). Catalysed by UDP-N-acetylmuramate dehydrogenase: murB.

Tryptophan biosynthesis, chorismate => tryptophan (module M00023, complete in this genome)
1. Chorismate <=> Anthranilate. Chorismate + Ammonia <=> Anthranilate + Pyruvate + H2O (R00985, EC 4.1.3.27). Catalysed by anthranilate synthase component I: CVFO_0127; anthranilate synthase component II: trpG (CVFO_0096). Alternatively: Chorismate + L-Glutamine <=> Anthranilate + Pyruvate + L-Glutamate (R00986, EC 4.1.3.27). Catalysed by anthranilate synthase component I: CVFO_0127; anthranilate synthase component II: trpG.
2. Anthranilate <=> N-(5-Phospho-D-ribosyl)anthranilate. N-(5-Phospho-D-ribosyl)anthranilate + Diphosphate <=> Anthranilate + 5-Phospho-alpha-D-ribose 1-diphosphate (R01073, EC 2.4.2.18). Catalysed by anthranilate phosphoribosyltransferase: trpD (CVFO_1247).
3. N-(5-Phospho-D-ribosyl)anthranilate <=> 1-(2-Carboxyphenylamino)-1-deoxy-D-ribulose 5-phosphate (R03509, EC 5.3.1.24). Catalysed by phosphoribosylanthranilate isomerase: trpF (CVFO_1311).
4. 1-(2-Carboxyphenylamino)-1-deoxy-D-ribulose 5-phosphate <=> Indoleglycerol phosphate. 1-(2-Carboxyphenylamino)-1-deoxy-D-ribulose 5-phosphate <=> Indoleglycerol phosphate + CO2 + H2O (R03508, EC 4.1.1.48). Catalysed by indole-3-glycerol phosphate synthase: trpC (CVFO_1570).
5. Indoleglycerol phosphate <=> L-Tryptophan. L-Serine + Indoleglycerol phosphate <=> L-Tryptophan + D-Glyceraldehyde 3-phosphate + H2O (R02722, EC 4.2.1.20). Catalysed by tryptophan synthase alpha chain: trpA (CVFO_1298); tryptophan synthase beta chain: trpB (CVFO_1309).

Ornithine biosynthesis, glutamate => ornithine (module M00028, complete in this genome)
1. L-Glutamate <=> N-Acetyl-L-glutamate. Acetyl-CoA + L-Glutamate <=> CoA + N-Acetyl-L-glutamate (R00259, EC 2.3.1.1). Catalysed by amino-acid N-acetyltransferase: argA (CVFO_0860); glutamate N-acetyltransferase / amino-acid N-acetyltransferase: argJ (CVFO_0819).
2. N-Acetyl-L-glutamate <=> N-Acetyl-L-glutamate 5-phosphate. ATP + N-Acetyl-L-glutamate <=> ADP + N-Acetyl-L-glutamate 5-phosphate (R02649, EC 2.7.2.8). Catalysed by acetylglutamate kinase: argB (CVFO_1401).
3. N-Acetyl-L-glutamate 5-phosphate <=> N-Acetyl-L-glutamate 5-semialdehyde. N-Acetyl-L-glutamate 5-semialdehyde + Orthophosphate + NADP+ <=> N-Acetyl-L-glutamate 5-phosphate + NADPH + H+ (R03443, EC 1.2.1.38). Catalysed by N-acetyl-gamma-glutamyl-phosphate reductase: argC (CVFO_0277).
4. N-Acetyl-L-glutamate 5-semialdehyde <=> N-Acetylornithine. N-Acetylornithine + 2-Oxoglutarate <=> N-Acetyl-L-glutamate 5-semialdehyde + L-Glutamate (R02283, EC 2.6.1.11). Catalysed by acetylornithine/N-succinyldiaminopimelate aminotransferase: argD.
5. N-Acetylornithine <=> L-Ornithine. N-Acetylornithine + L-Glutamate <=> L-Ornithine + N-Acetyl-L-glutamate (R02282, EC 2.3.1.35). Catalysed by glutamate N-acetyltransferase / amino-acid N-acetyltransferase: argJ.

Guanine ribonucleotide biosynthesis, IMP => GDP,GTP (module M00050, complete in this genome)
1. IMP <=> Xanthosine 5'-phosphate. IMP + NAD+ + H2O <=> Xanthosine 5'-phosphate + NADH + H+ (R01130, EC 1.1.1.205). Catalysed by IMP dehydrogenase: guaB (CVFO_1043).
2. Xanthosine 5'-phosphate <=> GMP. ATP + Xanthosine 5'-phosphate + Ammonia <=> AMP + Diphosphate + GMP (R01230, EC 6.3.5.2). Catalysed by GMP synthase (glutamine-hydrolysing): e6.3 (CVFO_1525). Alternatively: ATP + Xanthosine 5'-phosphate + L-Glutamine + H2O <=> AMP + Diphosphate + GMP + L-Glutamate (R01231, EC 6.3.5.2). Catalysed by GMP synthase (glutamine-hydrolysing): e6.3.
3. GMP <=> GDP. ATP + GMP <=> ADP + GDP (R00332, EC 2.7.4.8). Catalysed by guanylate kinase: gmk (CVFO_1128).
4. GDP <=> GTP. ATP + GDP <=> ADP + GTP (R00330, EC 2.7.4.6). Catalysed by nucleoside-diphosphate kinase: ndk.

Pyrimidine ribonucleotide biosynthesis, UMP => UDP/UTP,CDP/CTP (module M00052, complete in this genome)
1. UMP <=> UDP. ATP + UMP <=> ADP + UDP (R00158, EC 2.7.4.22). Catalysed by uridylate kinase: pyrH (CVFO_0969).
2. UDP <=> UTP. ATP + UDP <=> ADP + UTP (R00156, EC 2.7.4.6). Catalysed by nucleoside-diphosphate kinase: ndk.
3. UTP <=> CTP. ATP + UTP + Ammonia <=> ADP + Orthophosphate + CTP (R00571, EC 6.3.4.2). Catalysed by CTP synthase: pyrG (CVFO_0480). Alternatively: ATP + UTP + L-Glutamine + H2O <=> ADP + Orthophosphate + CTP + L-Glutamate (R00573, EC 6.3.4.2). Catalysed by CTP synthase: pyrG.
4. CTP <=> CDP. ATP + CDP <=> ADP + CTP (R00570, EC 2.7.4.6). Catalysed by nucleoside-diphosphate kinase: ndk.

NAD biosynthesis, aspartate => quinolinate => NAD (module M00115, complete in this genome)
1. L-Aspartate <=> Iminoaspartate. L-Aspartate + Oxygen <=> Iminoaspartate + Hydrogen peroxide (R00481, EC 1.4.3.16). Catalysed by L-aspartate oxidase: nadB (CVFO_0320).
2. Iminoaspartate <=> Quinolinate. Quinolinate + 2 H2O + Orthophosphate <=> Iminoaspartate + Glycerone phosphate (R04292, EC 2.5.1.72). Catalysed by quinolinate synthase: nadA (CVFO_0887).
3. Quinolinate <=> Nicotinate D-ribonucleotide. Nicotinate D-ribonucleotide + Diphosphate + CO2 <=> Quinolinate + 5-Phospho-alpha-D-ribose 1-diphosphate (R03348, EC 2.4.2.19). Catalysed by nicotinate-nucleotide pyrophosphorylase (carboxylating): nadC (CVFO_1253).
4. Nicotinate D-ribonucleotide <=> Deamino-NAD+. ATP + Nicotinate D-ribonucleotide <=> Diphosphate + Deamino-NAD+ (R03005, EC 2.7.7.18). Catalysed by nicotinate-nucleotide adenylyltransferase: nadD (CVFO_1230).
5. Deamino-NAD+ <=> NAD+. ATP + Deamino-NAD+ + L-Glutamine + H2O <=> AMP + Diphosphate + NAD+ + L-Glutamate (R00257, EC 6.3.5.1). Catalysed by NAD+ synthase (glutamine-hydrolysing): nadE (CVFO_0845).

Coenzyme A biosynthesis, pantothenate => CoA (module M00120, complete in this genome)
1. Pantothenate <=> D-4'-Phosphopantothenate. ATP + Pantothenate <=> ADP + D-4'-Phosphopantothenate (R03018, EC 2.7.1.33). Catalysed by type III pantothenate kinase: coaX (CVFO_1218).
2. D-4'-Phosphopantothenate <=> (R)-4'-Phosphopantothenoyl-L-cysteine. CTP + D-4'-Phosphopantothenate + L-Cysteine <=> CMP + Diphosphate + (R)-4'-Phosphopantothenoyl-L-cysteine (R04231, EC 6.3.2.5). Catalysed by phosphopantothenoylcysteine decarboxylase / phosphopantothenate---cysteine ligase: coaB (CVFO_0135).
3. (R)-4'-Phosphopantothenoyl-L-cysteine <=> Pantetheine 4'-phosphate. (R)-4'-Phosphopantothenoyl-L-cysteine <=> Pantetheine 4'-phosphate + CO2 (R03269, EC 4.1.1.36). Catalysed by phosphopantothenoylcysteine decarboxylase / phosphopantothenate---cysteine ligase: coaB.
4. Pantetheine 4'-phosphate <=> Dephospho-CoA. ATP + Pantetheine 4'-phosphate <=> Diphosphate + Dephospho-CoA (R03035, EC 2.7.7.3). Catalysed by pantetheine-phosphate adenylyltransferase: kdtB (CVFO_1201).
5. Dephospho-CoA <=> CoA. ATP + Dephospho-CoA <=> ADP + CoA (R00130, EC 2.7.1.24). Catalysed by dephospho-CoA kinase: coaE (CVFO_0030).

Biotin biosynthesis, pimeloyl-ACP/CoA => biotin (module M00123, complete in this genome)
1. Pimeloyl-[acyl-carrier protein] <=> 8-Amino-7-oxononanoate. Pimeloyl-[acyl-carrier protein] + L-Alanine <=> 8-Amino-7-oxononanoate + Acyl-carrier protein + CO2 (R10124, EC 2.3.1.47). Catalysed by 8-amino-7-oxononanoate synthase: bioF (CVFO_1563).
2. New starting compound: Pimeloyl-CoA <=> 8-Amino-7-oxononanoate. Pimeloyl-CoA + L-Alanine <=> 8-Amino-7-oxononanoate + CoA + CO2 (R03210, EC 2.3.1.47). Catalysed by 8-amino-7-oxononanoate synthase: bioF.
3. 8-Amino-7-oxononanoate <=> 7,8-Diaminononanoate. S-Adenosyl-L-methionine + 8-Amino-7-oxononanoate <=> S-Adenosyl-4-methylthio-2-oxobutanoate + 7,8-Diaminononanoate (R03231, EC 2.6.1.62). Catalysed by adenosylmethionine---8-amino-7-oxononanoate aminotransferase: bioA (CVFO_0618).
4. 7,8-Diaminononanoate <=> Dethiobiotin. ATP + 7,8-Diaminononanoate + CO2 <=> ADP + Orthophosphate + Dethiobiotin (R03182, EC 6.3.3.3). Catalysed by dethiobiotin synthetase: bioD (CVFO_1190).
5. Dethiobiotin <=> Biotin. Dethiobiotin + Sulfur donor + 2 S-Adenosyl-L-methionine + 2 e- + 2 H+ <=> Biotin + 2 L-Methionine + 2 5'-Deoxyadenosine (R01078, EC 2.8.1.6). Catalysed by biotin synthase: bioB (CVFO_0691).

Molybdenum cofactor biosynthesis, GTP => molybdenum cofactor (module M00880, complete in this genome)
1. GTP <=> (8S)-3',8-Cyclo-7,8-dihydroguanosine 5'-triphosphate. GTP + S-Adenosyl-L-methionine + Reduced acceptor <=> (8S)-3',8-Cyclo-7,8-dihydroguanosine 5'-triphosphate + 5'-Deoxyadenosine + L-Methionine + Acceptor (R09394, EC 4.1.99.22). Catalysed by GTP 3',8-cyclase: moaA (CVFO_1012).
2. (8S)-3',8-Cyclo-7,8-dihydroguanosine 5'-triphosphate <=> Precursor Z. (8S)-3',8-Cyclo-7,8-dihydroguanosine 5'-triphosphate + H2O <=> Precursor Z + Diphosphate (R11372, EC 4.6.1.17). Catalysed by cyclic pyranopterin monophosphate synthase: moaC (CVFO_1011).
3. Precursor Z <=> Molybdopterin. Precursor Z + 2 Thiocarboxy-[sulfur-carrier protein] <=> Molybdopterin + 2 Sulfur-carrier protein (R09395, EC 2.8.1.12). Catalysed by molybdopterin synthase catalytic subunit: moaE (CVFO_1008).
4. Molybdopterin <=> Adenylated molybdopterin. ATP + Molybdopterin <=> Diphosphate + Adenylated molybdopterin (R09726, EC 2.7.7.75). Catalysed by molybdopterin adenylyltransferase: mogA (CVFO_0827).
5. Adenylated molybdopterin <=> Molybdoenzyme molybdenum cofactor. Adenylated molybdopterin + Molybdate <=> Molybdoenzyme molybdenum cofactor + AMP + H2O (R09735, EC 2.10.1.1). Catalysed by molybdopterin molybdotransferase: moeA (CVFO_1010).

Adenine ribonucleotide biosynthesis, IMP => ADP,ATP (module M00049, complete in this genome)
1. IMP <=> N6-(1,2-Dicarboxyethyl)-AMP. GTP + IMP + L-Aspartate <=> GDP + Orthophosphate + N6-(1,2-Dicarboxyethyl)-AMP (R01135, EC 6.3.4.4). Catalysed by adenylosuccinate synthase: purA (CVFO_1094).
2. N6-(1,2-Dicarboxyethyl)-AMP <=> AMP. N6-(1,2-Dicarboxyethyl)-AMP <=> Fumarate + AMP (R01083, EC 4.3.2.2). Catalysed by adenylosuccinate lyase: purB.
3. AMP <=> ADP. ATP + AMP <=> 2 ADP (R00127, EC 2.7.4.3). Catalysed by adenylate kinase: CVFO_0398.
4. ADP <=> ATP. ATP + NDP <=> ADP + Nucleoside triphosphate (R00331, EC 2.7.4.6). Catalysed by nucleoside-diphosphate kinase: ndk.

Leucine biosynthesis, 2-oxoisovalerate => 2-oxoisocaproate (module M00432, complete in this genome)
1. 3-Methyl-2-oxobutanoic acid + Acetyl-CoA <=> alpha-Isopropylmalate. alpha-Isopropylmalate + CoA <=> Acetyl-CoA + 3-Methyl-2-oxobutanoic acid + H2O (R01213, EC 2.3.3.13). Catalysed by 2-isopropylmalate synthase: leuA (CVFO_0443).
2. alpha-Isopropylmalate => (2R,3S)-3-Isopropylmalate. alpha-Isopropylmalate <=> 2-Isopropylmaleate + H2O (R03968, EC 4.2.1.33). Catalysed by 3-isopropylmalate/(R)-2-methylmalate dehydratase large subunit: leuC (CVFO_0740); 3-isopropylmalate/(R)-2-methylmalate dehydratase small subunit: leuD (CVFO_0739). Then: (2R,3S)-3-Isopropylmalate <=> 2-Isopropylmaleate + H2O (R04001, EC 4.2.1.33). Catalysed by 3-isopropylmalate/(R)-2-methylmalate dehydratase large subunit: leuC; 3-isopropylmalate/(R)-2-methylmalate dehydratase small subunit: leuD.
3. (2R,3S)-3-Isopropylmalate <=> 4-Methyl-2-oxopentanoate. (2R,3S)-3-Isopropylmalate + NAD+ <=> (2S)-2-Isopropyl-3-oxosuccinate + NADH + H+ (R04426, EC 1.1.1.85). Catalysed by 3-isopropylmalate dehydrogenase: leuB (CVFO_1546). Then: 4-Methyl-2-oxopentanoate + CO2 <=> (2S)-2-Isopropyl-3-oxosuccinate (R01652). Non-enzymatic.

Fatty acid biosynthesis, initiation (module M00082, complete in this genome)
1. Acetyl-CoA <=> Malonyl-CoA. ATP + Acetyl-CoA + HCO3- <=> ADP + Orthophosphate + Malonyl-CoA (R00742, EC 6.4.1.2). Catalysed by acetyl-CoA carboxylase, biotin carboxylase subunit: accC (CVFO_0276); acetyl-CoA carboxylase carboxyl transferase subunit alpha: accA (CVFO_1277); acetyl-CoA carboxylase carboxyl transferase subunit beta: accD (CVFO_1297); acetyl-CoA carboxylase biotin carboxyl carrier protein: accB (CVFO_0275).
2. Malonyl-CoA <=> Malonyl-[acyl-carrier protein]. Malonyl-CoA + Acyl-carrier protein <=> CoA + Malonyl-[acyl-carrier protein] (R01626, EC 2.3.1.39). Catalysed by [acyl-carrier-protein] S-malonyltransferase: fabD (CVFO_1529).
3. From the substrate of step 1: Acetyl-CoA <=> Acetyl-[acyl-carrier protein]. Reaction R01624. No gene is listed for this step.
4. Acetyl-[acyl-carrier protein] + Malonyl-[acyl-carrier protein] <=> Acetoacetyl-[acp]. Reaction R04355 (CVFO_0068, fabF), as in step 1 of module M00083.
* Alternative to steps 3-4: Acetyl-CoA + Malonyl-[acyl-carrier protein] <=> Acetoacetyl-[acp]. Acetyl-CoA + Malonyl-[acyl-carrier protein] <=> Acetoacetyl-[acp] + CoA + CO2 (R10707, EC 2.3.1.180). Catalysed by 3-oxoacyl-[acyl-carrier-protein] synthase III: fabH (CVFO_0802).

Dissimilatory sulfate reduction, sulfate => H2S (module M00596, complete in this genome)
1. Sulfate <=> Adenylyl sulfate. ATP + Sulfate <=> Diphosphate + Adenylyl sulfate (R00529, EC 2.7.7.4). Catalysed by sulfate adenylyltransferase: sat (CVFO_0389).
2. Adenylyl sulfate <=> Sulfite. AMP + Sulfite + FAD <=> Adenylyl sulfate + FADH2 (R08553, EC 1.8.99.2). Catalysed by adenylylsulfate reductase, subunit A: aprA (CVFO_0392); adenylylsulfate reductase, subunit B: aprB (CVFO_0391).
3. Sulfite <=> Protein-trisulfide. Protein-trisulfide + NAD+ + 3 H2O <=> Protein dithiol + Sulfite + NADH + H+ (R00861, EC 1.8.1.22). Catalysed by dissimilatory sulfite reductase alpha subunit: dsrA (CVFO_0512); dissimilatory sulfite reductase beta subunit: dsrB (CVFO_0513); dissimilatory sulfite reductase flavoprotein subunit: dsrL (CVFO_0520).
4. Protein-trisulfide <=> Hydrogen sulfide. Hydrogen sulfide + Protein dithiol + 2 p-Benzoquinone <=> Protein-trisulfide + 2 Hydroquinone (R13227, EC 1.8.5.10). Catalysed by [DsrC]-trisulfide reductase subunit M: dsrM (CVFO_0518); [DsrC]-trisulfide reductase subunit K: dsrK (CVFO_0519); [DsrC]-trisulfide reductase subunit J: dsrJ (CVFO_0521); [DsrC]-trisulfide reductase subunit O: dsrO (CVFO_0522); [DsrC]-trisulfide reductase subunit P: dsrP (CVFO_0523).

Lipoic acid biosynthesis, plants and bacteria, octanoyl-ACP => dihydrolipoyl-E2/H (module M00881, complete in this genome)
1. Octanoyl-[acp] <=> [Lipoyl-carrier protein E2]-N6-octanoyl-L-lysine. Octanoyl-[acp] + Lipoyl-carrier protein E2 <=> [Lipoyl-carrier protein E2]-N6-octanoyl-L-lysine + Acyl-carrier protein (R12427, EC 2.3.1.181). Catalysed by lipoyl(octanoyl) transferase: lipB (CVFO_1111).
2. [Lipoyl-carrier protein E2]-N6-octanoyl-L-lysine <=> Enzyme N6-(dihydrolipoyl)lysine. [Lipoyl-carrier protein E2]-N6-octanoyl-L-lysine + [Fe-S] cluster scaffold protein carrying a [4Fe-4S]2+ cluster + 2 S-Adenosyl-L-methionine + 2 Reduced [2Fe-2S] ferredoxin + 8 H+ <=> Enzyme N6-(dihydrolipoyl)lysine + [Fe-S] cluster scaffold protein + 2 Hydrogen sulfide + 4 Fe2+ + 2 L-Methionine + 2 5'-Deoxyadenosine + 2 Oxidized [2Fe-2S] ferredoxin (R12423, EC 2.8.1.8). Catalysed by lipoyl synthase: lipA (CVFO_1112).
3. From the substrate of step 1: Octanoyl-[acp] <=> [Glycine cleavage system H]-N6-octanoyl-L-lysine. Octanoyl-[acp] + Glycine cleavage system H <=> [Glycine cleavage system H]-N6-octanoyl-L-lysine + Acyl-carrier protein (R12428, EC 2.3.1.181). Catalysed by lipoyl(octanoyl) transferase: lipB.
4. [Glycine cleavage system H]-N6-octanoyl-L-lysine <=> Dihydrolipoylprotein. [Glycine cleavage system H]-N6-octanoyl-L-lysine + [Fe-S] cluster scaffold protein carrying a [4Fe-4S]2+ cluster + 2 S-Adenosyl-L-methionine + 2 Reduced [2Fe-2S] ferredoxin + 8 H+ <=> Dihydrolipoylprotein + [Fe-S] cluster scaffold protein + 2 Hydrogen sulfide + 4 Fe2+ + 2 L-Methionine + 2 5'-Deoxyadenosine + 2 Oxidized [2Fe-2S] ferredoxin (R12424, EC 2.8.1.8). Catalysed by lipoyl synthase: lipA.

UDP-MurNAc biosynthesis, anhMurNAc => UDP-MurNAc (module M00996, complete in this genome)
1. 1,6-Anhydro-N-acetyl-beta-muramate <=> N-Acetylmuramic acid 6-phosphate. ATP + 1,6-Anhydro-N-acetyl-beta-muramate + H2O <=> ADP + N-Acetylmuramic acid 6-phosphate (R12755, EC 2.7.1.170). Catalysed by anhydro-N-acetylmuramic acid kinase: anmK (CVFO_1182).
2. N-Acetylmuramic acid 6-phosphate <=> N-Acetylmuramate. N-Acetylmuramic acid 6-phosphate + H2O <=> N-Acetylmuramate + Orthophosphate (R11785, EC 3.1.3.105). Catalysed by N-acetyl-D-muramate 6-phosphate phosphatase: CVFO_0677.
3. N-Acetylmuramate <=> N-Acetylmuramic acid alpha-1-phosphate. N-Acetylmuramate + ATP <=> N-Acetylmuramic acid alpha-1-phosphate + ADP (R11024, EC 2.7.1.221). Catalysed by N-acetylmuramate 1-kinase: CVFO_1033.
4. N-Acetylmuramic acid alpha-1-phosphate <=> UDP-N-acetylmuramate. N-Acetylmuramic acid alpha-1-phosphate + UTP <=> UDP-N-acetylmuramate + Diphosphate (R11025, EC 2.7.7.99). Catalysed by N-acetyl-alpha-D-muramate 1-phosphate uridylyltransferase: CVFO_1034.

Serine biosynthesis, glycerate-3P => serine (module M00020, complete in this genome)
1. 3-Phospho-D-glycerate <=> 3-Phosphonooxypyruvate. 3-Phospho-D-glycerate + NAD+ <=> 3-Phosphonooxypyruvate + NADH + H+ (R01513, EC 1.1.1.95). Catalysed by D-3-phosphoglycerate dehydrogenase / 2-oxoglutarate reductase: serA (CVFO_0545).
2. 3-Phosphonooxypyruvate <=> O-Phospho-L-serine. O-Phospho-L-serine + 2-Oxoglutarate <=> 3-Phosphonooxypyruvate + L-Glutamate (R04173, EC 2.6.1.52). Catalysed by phosphoserine aminotransferase: serC (CVFO_0544).
3. O-Phospho-L-serine <=> L-Serine. O-Phospho-L-serine + H2O <=> L-Serine + Orthophosphate (R00582, EC 3.1.3.3). Catalysed by phosphoserine phosphatase: serB (CVFO_0959).

Proline biosynthesis, glutamate => proline (module M00015, complete in this genome)
1. L-Glutamate <=> L-Glutamyl 5-phosphate. ATP + L-Glutamate <=> ADP + L-Glutamyl 5-phosphate (R00239, EC 2.7.2.11). Catalysed by glutamate 5-kinase: proB (CVFO_0867).
2. L-Glutamyl 5-phosphate <=> L-Glutamate 5-semialdehyde. L-Glutamate 5-semialdehyde + Orthophosphate + NADP+ <=> L-Glutamyl 5-phosphate + NADPH + H+ (R03313, EC 1.2.1.41). Catalysed by glutamate-5-semialdehyde dehydrogenase: proA (CVFO_1594).
3. L-Glutamate 5-semialdehyde <=> (S)-1-Pyrroline-5-carboxylate. L-Glutamate 5-semialdehyde <=> (S)-1-Pyrroline-5-carboxylate + H2O (R03314). Non-enzymatic.
4. (S)-1-Pyrroline-5-carboxylate <=> L-Proline. L-Proline + NADP+ <=> (S)-1-Pyrroline-5-carboxylate + NADPH + H+ (R01251, EC 1.5.1.2). Catalysed by pyrroline-5-carboxylate reductase: proC (CVFO_0620).

Phosphatidylethanolamine (PE) biosynthesis, PA => PS => PE (module M00093, complete in this genome)
1. Phosphatidate <=> CDP-diacylglycerol. CTP + Phosphatidate <=> Diphosphate + CDP-diacylglycerol (R01799, EC 2.7.7.41). Catalysed by phosphatidate cytidylyltransferase: CVFO_0764, CVFO_1059.
2. CDP-diacylglycerol <=> Phosphatidylserine. CDP-diacylglycerol + L-Serine <=> CMP + Phosphatidylserine (R01800, EC 2.7.8.8). Catalysed by CDP-diacylglycerol---serine O-phosphatidyltransferase: pssA (CVFO_0442).
3. Phosphatidylserine <=> Phosphatidylethanolamine. Phosphatidylserine <=> Phosphatidylethanolamine + CO2 (R02055, EC 4.1.1.65). Catalysed by phosphatidylserine decarboxylase: psd (CVFO_1206).

Arginine biosynthesis, ornithine => arginine (module M00844, complete in this genome)
1. Carbamoyl phosphate + L-Ornithine <=> L-Citrulline. Carbamoyl phosphate + L-Ornithine <=> Orthophosphate + L-Citrulline (R01398, EC 2.1.3.3). Catalysed by ornithine carbamoyltransferase: argF (CVFO_0446).
2. L-Citrulline + L-Aspartate <=> N-(L-Arginino)succinate. ATP + L-Citrulline + L-Aspartate <=> AMP + Diphosphate + N-(L-Arginino)succinate (R01954, EC 6.3.4.5). Catalysed by argininosuccinate synthase: argG (CVFO_0417).
3. N-(L-Arginino)succinate <=> L-Arginine + Fumarate. N-(L-Arginino)succinate <=> Fumarate + L-Arginine (R01086, EC 4.3.2.1). Catalysed by argininosuccinate lyase: argH (CVFO_0162).

UDP-QuiNAc biosynthesis, UDP-GlcNAc => UDP-QuiNAc (module M01009, complete in this genome)
1. UDP-N-acetyl-alpha-D-glucosamine <=> UDP-2-acetamido-4-dehydro-2,6-dideoxyglucose. UDP-N-acetyl-alpha-D-glucosamine <=> UDP-2-acetamido-4-dehydro-2,6-dideoxyglucose + H2O (R10266, EC 4.2.1.135). Catalysed by UDP-N-acetylglucosamine 4,6-dehydratase: capD (CVFO_0848).
2. UDP-2-acetamido-4-dehydro-2,6-dideoxyglucose <=> UDP-2-acetamido-2,6-dideoxy-alpha-D-glucose. UDP-2-acetamido-4-dehydro-2,6-dideoxyglucose + NADPH + H+ <=> UDP-2-acetamido-2,6-dideoxy-alpha-D-glucose + NADP+ (R12556, EC 1.1.1.426). Catalysed by UDP-N-acetyl-alpha-D-quinovosamine dehydrogenase: CVFO_0850. Alternatively: UDP-2-acetamido-4-dehydro-2,6-dideoxyglucose + NADH + H+ <=> UDP-2-acetamido-2,6-dideoxy-alpha-D-glucose + NAD+ (R12760, EC 1.1.1.426). Catalysed by UDP-N-acetyl-alpha-D-quinovosamine dehydrogenase: CVFO_0850.

GDP-Man biosynthesis, Fru-6P => GDP-Man (module M01000, complete in this genome)
1. D-Fructose 6-phosphate <=> D-Mannose 6-phosphate. D-Mannose 6-phosphate <=> D-Fructose 6-phosphate (R00772, EC 5.3.1.8). Catalysed by mannose-1-phosphate guanylyltransferase / mannose-6-phosphate isomerase: manC (CVFO_1366).
2. D-Mannose 6-phosphate <=> D-Mannose 1-phosphate (R01818, EC 5.4.2.8). Catalysed by phosphomannomutase / phosphoglucomutase: pgm (CVFO_0451).
3. D-Mannose 1-phosphate <=> GDP-mannose. GTP + D-Mannose 1-phosphate <=> Diphosphate + GDP-mannose (R00885, EC 2.7.7.13). Catalysed by mannose-1-phosphate guanylyltransferase / mannose-6-phosphate isomerase: manC.

Glutathione biosynthesis, glutamate => glutathione (module M00118, complete in this genome)
1. L-Glutamate <=> gamma-L-Glutamyl-L-cysteine. ATP + L-Glutamate + L-Cysteine <=> ADP + Orthophosphate + gamma-L-Glutamyl-L-cysteine (R00894, EC 6.3.2.2). Catalysed by glutamate---cysteine ligase: gshA (CVFO_0056).
2. gamma-L-Glutamyl-L-cysteine <=> Glutathione. ATP + gamma-L-Glutamyl-L-cysteine + Glycine <=> ADP + Orthophosphate + Glutathione (R00497, EC 6.3.2.3). Catalysed by glutathione synthase: gshB (CVFO_0043).

GDP-L-Fuc biosynthesis, GDP-Man => GDP-L-Fuc (module M01016, complete in this genome)
1. GDP-mannose <=> GDP-4-dehydro-6-deoxy-D-mannose. GDP-mannose <=> GDP-4-dehydro-6-deoxy-D-mannose + H2O (R00888, EC 4.2.1.47). Catalysed by GDPmannose 4,6-dehydratase: gmd (CVFO_1365).
2. GDP-4-dehydro-6-deoxy-D-mannose <=> GDP-L-fucose. GDP-L-fucose + NADP+ <=> GDP-4-dehydro-6-deoxy-D-mannose + NADPH + H+ (R05692, EC 1.1.1.271). Catalysed by GDP-L-fucose synthase: fcl (CVFO_1364).

beta-Oxidation (module M00087, partly present)
1. Palmitoyl-CoA <=> trans-Hexadec-2-enoyl-CoA. Palmitoyl-CoA + FAD <=> trans-Hexadec-2-enoyl-CoA + FADH2 (R01279, EC 1.3.99.-). Catalysed by acyl-CoA dehydrogenase: fadE (CVFO_0839).
2. trans-Hexadec-2-enoyl-CoA <=> (S)-3-Hydroxyhexadecanoyl-CoA. Reaction R04738. No gene is listed for this step.
3. (S)-3-Hydroxyhexadecanoyl-CoA <=> 3-Oxopalmitoyl-CoA. (S)-3-Hydroxyhexadecanoyl-CoA + NAD+ <=> 3-Oxopalmitoyl-CoA + NADH + H+ (R04737, EC 1.1.1.35). Catalysed by 3-hydroxyacyl-CoA dehydrogenase: fadN (CVFO_0838).
4. 3-Oxopalmitoyl-CoA <=> Tetradecanoyl-CoA + Acetyl-CoA. Tetradecanoyl-CoA + Acetyl-CoA <=> CoA + 3-Oxopalmitoyl-CoA (R03991, EC 2.3.1.16). Catalysed by acetyl-CoA acyltransferase: fadA (CVFO_0837).
5. Tetradecanoyl-CoA <=> trans-Tetradec-2-enoyl-CoA. Tetradecanoyl-CoA + FAD <=> trans-Tetradec-2-enoyl-CoA + FADH2 (R03990, EC 1.3.99.-). Catalysed by acyl-CoA dehydrogenase: fadE.
6. trans-Tetradec-2-enoyl-CoA <=> (S)-3-Hydroxytetradecanoyl-CoA. Reaction R04740. No gene is listed for this step.
7. (S)-3-Hydroxytetradecanoyl-CoA <=> 3-Oxotetradecanoyl-CoA. (S)-3-Hydroxytetradecanoyl-CoA + NAD+ <=> 3-Oxotetradecanoyl-CoA + NADH (R04739, EC 1.1.1.35). Catalysed by 3-hydroxyacyl-CoA dehydrogenase: fadN.
8. 3-Oxotetradecanoyl-CoA <=> Lauroyl-CoA + Acetyl-CoA. Lauroyl-CoA + Acetyl-CoA <=> CoA + 3-Oxotetradecanoyl-CoA (R03858, EC 2.3.1.16). Catalysed by acetyl-CoA acyltransferase: fadA.
9. Lauroyl-CoA <=> 2-trans-Dodecenoyl-CoA. Lauroyl-CoA + FAD <=> 2-trans-Dodecenoyl-CoA + FADH2 (R03857, EC 1.3.99.-). Catalysed by acyl-CoA dehydrogenase: fadE.
10. 2-trans-Dodecenoyl-CoA <=> (S)-3-Hydroxydodecanoyl-CoA. Reaction R04170. No gene is listed for this step.
11. (S)-3-Hydroxydodecanoyl-CoA <=> 3-Oxododecanoyl-CoA. (S)-3-Hydroxydodecanoyl-CoA + NAD+ <=> 3-Oxododecanoyl-CoA + NADH + H+ (R04741, EC 1.1.1.35). Catalysed by 3-hydroxyacyl-CoA dehydrogenase: fadN.
12. 3-Oxododecanoyl-CoA <=> Decanoyl-CoA + Acetyl-CoA. Decanoyl-CoA + Acetyl-CoA <=> CoA + 3-Oxododecanoyl-CoA (R04742, EC 2.3.1.16). Catalysed by acetyl-CoA acyltransferase: fadA.
13. Decanoyl-CoA <=> trans-Dec-2-enoyl-CoA. Decanoyl-CoA + FAD <=> trans-Dec-2-enoyl-CoA + FADH2 (R04754, EC 1.3.99.-). Catalysed by acyl-CoA dehydrogenase: fadE.
14. trans-Dec-2-enoyl-CoA <=> (S)-Hydroxydecanoyl-CoA. Reaction R04744. No gene is listed for this step.
